Leucine Degradation and HMG-CoA Metabolism in Nocardia farcinica IFM 10152
Subsystem of Nocardia farcinica IFM 10152 SEED model (ModelSEED/ProjectNotebooks), a genome-scale metabolic model of Nocardia farcinica IFM 10152. It holds 9 reactions and 14 genes.

- HMG-CoA <-> H2O + 3-Methylglutaconyl-CoA in the cytosol. (S)-3-Hydroxy-3-methylglutaryl-CoA hydro-lyase (EC 4.2.1.18), encoded by peg.5121.
- ATP + H2CO3 + Dimethylacryloyl-CoA <-> ADP + Phosphate + H+ + 3-Methylglutaconyl-CoA in the cytosol. 3-Methylcrotonoyl-CoA:carbon-dioxide ligase (ADP-forming) (EC 6.4.1.4), encoded by (peg.4838 and peg.4839) or (peg.5123).
- 2-Oxoglutarate + L-Leucine <-> L-Glutamate + 4MOP in the cytosol. L-Leucine:2-oxoglutarate aminotransferase (EC 2.6.1.6), encoded by (peg.1713) or (peg.393).
- TPP + H+ + 4MOP -> CO2 + 3-Methyl-1-hydroxybutyl-TPP in the cytosol. rxn07432 (EC 1.2.4.4), encoded by peg.3492.
- Lipoamide + 3-Methyl-1-hydroxybutyl-TPP <-> TPP + S-(3-Methylbutanoyl)-dihydrolipoamide-E in the cytosol. rxn07433 (EC 1.2.4.4), encoded by peg.3492.
- Dihydrolipoamide + Isovaleryl-CoA <-> CoA + S-(3-Methylbutanoyl)-dihydrolipoamide-E in the cytosol. 3-methylbutanoyl-CoA:enzyme N6-(dihydrolipoyl)lysine (EC 2.3.1.168), encoded by peg.1706.
- FAD + Isovaleryl-CoA <-> FADH2 + Dimethylacryloyl-CoA in the cytosol. 3-Methylbutanoyl-CoA:(acceptor) 2,3-oxidoreductase (EC 1.3.99.3), encoded by peg.4840.
- HMG-CoA <-> Acetyl-CoA + Acetoacetate in the cytosol. (S)-3-Hydroxy-3-methylglutaryl-CoA acetoacetate-lyase (EC 4.1.3.4), encoded by (peg.4491) or (peg.4842).
- ATP + CoA + H+ + Acetoacetate -> PPi + AMP + Acetoacetyl-CoA in the cytosol. Acetoacetate:CoA ligase (AMP-forming) (EC 6.2.1.16), encoded by (peg.2813) or (peg.4004) or (peg.4843).

Genes: peg.5121, peg.1713, peg.393, peg.4840, peg.4838, peg.4839, peg.5123, peg.3492, peg.4491, peg.4842, peg.1706, peg.2813, peg.4004, peg.4843